Histidine metabolism in Mycolicibacterium vaccae 95051
Subsystem of KBase model GCF_001655245.1, a genome-scale metabolic model of Mycolicibacterium vaccae 95051. It holds 11 reactions and 38 genes.
The model file names no subsystems; reactions are grouped by the subsystem or pathway that their identifiers have in BiGG, VMH, KEGG or MetaCyc, so a group may be only a fragment of its pathway.

- 2-Oxoglutarate + L-histidinol-phosphate <=> L-Glutamate + imidazole acetol-phosphate in the cytosol. 5-Amino-2-oxopentanoate:2-oxoglutarate aminotransferase (EC 2.6.1.9), encoded by MYVA_RS26970 and MYVA_RS13155. KEGG R03243.
- ATP + PRPP => PPi + H+ + Phosphoribosyl-ATP in the cytosol. 1-(5-phospho-D-ribosyl)-ATP:diphosphate phospho-alpha-D-ribosyl-transferase (EC 2.4.2.17), encoded by MYVA_RS16520. KEGG R01071.
- H2O + Phosphoribosyl-ATP => PPi + 2 H+ + Phosphoribosyl-AMP in the cytosol. Phosphoribosyl-ATP pyrophosphohydrolase (EC 3.6.1.31), encoded by MYVA_RS16535 and MYVA_RS16525 and MYVA_RS13185. KEGG R04035.
- H2O + Phosphoribosyl-AMP <=> phosphoribosylformiminoaicar-phosphate in the cytosol. 1-(5-phospho-D-ribosyl)-AMP 1,6-hydrolase (EC 3.5.4.19), encoded by MYVA_RS16535 and MYVA_RS16525 and MYVA_RS13185. KEGG R04037.
- H+ + phosphoribosylformiminoaicar-phosphate <=> phosphoribulosylformimino-AICAR-phosphate in the cytosol. N-(5'-Phospho-D-ribosylformimino)-5-amino-1- (5''-phospho-D-ribosyl)-4-imidazolecarboxamide ketol-isomerase (EC 5.3.1.16), encoded by MYVA_RS13170. KEGG R04640.
- L-Glutamine + phosphoribulosylformimino-AICAR-phosphate => L-Glutamate + 2 H+ + D-erythro-imidazol-glycerol-phosphate + AICAR in the cytosol. Imidazole-glycerol-3-phosphate synthase (EC 2.4.2.-, 4.1.3.-, 4.3.2.10), encoded by MYVA_RS13165 and MYVA_RS13180. KEGG R04558.
- D-erythro-imidazol-glycerol-phosphate => H2O + imidazole acetol-phosphate in the cytosol. D-erythro-1-(Imidazol-4-yl)glycerol 3-phosphate hydro-lyase (EC 4.2.1.19), encoded by MYVA_RS13160. KEGG R03457.
- H2O + L-histidinol-phosphate => Phosphate + L-Histidinol in the cytosol. L-Histidinol-phosphate phosphohydrolase (EC 3.1.3.15), encoded by MYVA_RS19015 and MYVA_RS08485 and MYVA_RS13175. KEGG R03013.
- NAD + L-Histidinol <=> NADH + H+ + L-Histidinal in the cytosol. L-Histidinol:NAD+ oxidoreductase (EC 1.1.1.23), encoded by MYVA_RS13150. KEGG R03012.
- H2O + NAD + L-Histidinal => NADH + 2 H+ + L-Histidine in the cytosol. L-Histidinal:NAD+ oxidoreductase (EC 1.1.1.23), encoded by MYVA_RS13150. KEGG R01163.
- H2O + NAD + Imidazole acetaldehyde => NADH + 2 H+ + 4-Imidazoleacetate in the cytosol. Imidazole acetaldehyde:NAD+ oxidoreductase (EC 1.2.1.3), encoded by MYVA_RS15320 and MYVA_RS10445 and MYVA_RS20500 and MYVA_RS18130 and MYVA_RS05910 and MYVA_RS24560 and MYVA_RS09290 and MYVA_RS28795 and MYVA_RS04775 and MYVA_RS08740 and MYVA_RS01530 and MYVA_RS23250 and MYVA_RS02980 and MYVA_RS08225 and MYVA_RS18200 and MYVA_RS01220 and MYVA_RS08050 and MYVA_RS08830 and MYVA_RS08735 and MYVA_RS09275 and MYVA_RS15040 and MYVA_RS17230 and MYVA_RS10175 and MYVA_RS19225. KEGG R04065.